2025-01-08_Scott_draft-model-from-KBase-MSP-gapfilled (C-CoMP-STC/GEM-mit1002): Carbon fixation in photosynthetic organisms
Organism: an organism or community that the file does not name
5 reactions and 3 genes.
The model file names no subsystems; reactions are grouped by the subsystem or pathway that their identifiers have in BiGG, VMH, KEGG or MetaCyc, so a group may be only a fragment of its pathway.

- ATP + D-Ribulose5-phosphate => ADP + H+ + D-Ribulose 1,5-bisphosphate in the cytosol. ATP:D-ribulose-5-phosphate 1-phosphotransferase (EC 2.7.1.19), encoded by 3845_gene.
- H2O + CO2 + D-Ribulose 1,5-bisphosphate => 2 H+ + 2 3-Phosphoglycerate in the cytosol. 3-phospho-D-glycerate carboxy-lyase (dimerizing; D-ribulose-1,5-bisphosphate-forming) (EC 4.1.1.39), no gene assigned.
- Sedoheptulose 1,7-bisphosphate <=> Glycerone-phosphate + D-Erythrose4-phosphate in the cytosol. Sedoheptulose 1,7-bisphosphate D-glyceraldehyde-3-phosphate-lyase (EC 4.1.2.-, 4.1.2.13), encoded by 842_gene.
- D-fructose-6-phosphate + Glyceraldehyde3-phosphate <=> D-Xylulose5-phosphate + D-Erythrose4-phosphate in the cytosol. D-Fructose 6-phosphate:D-glyceraldehyde-3-phosphate glycolaldehyde transferase (EC 2.2.1.1), encoded by 839_gene.
- 6-O-phosphonato-beta-D-fructofuranose + Phosphate => H2O + Acetylphosphate + D-Erythrose4-phosphate in the cytosol. D-fructose-6-phosphate D-erythrose-4-phosphate-lyase (adding phosphate, acetyl-phosphate-forming) (EC 4.1.2.22), no gene assigned.

Genes: 3845_gene, 842_gene, 839_gene